Fatty Acid Degradation in an organism or community that the file does not name
Subsystem of SRR9205864.asm1 (Gibbons-Lab/2021_microbiome_course_data), a genome-scale metabolic model of an organism or community that the file does not name. It holds 6 reactions and 11 genes.
The model file names no subsystems; reactions are grouped by the subsystem or pathway that their identifiers have in BiGG, VMH, KEGG or MetaCyc, so a group may be only a fragment of its pathway.

1. Acyl-CoA dehydrogenase (butanoyl-CoA) (ACOAD1), EC 1.3.1.44, 1.3.1.9, 1.3.99.2
   Crotonoyl-CoA + H+ + Nicotinamide adenine dinucleotide - reduced => Butanoyl-CoA + Nicotinamide adenine dinucleotide  (cytosol)
   Genes: k141_3107_73

2. Acyl-CoA dehydrogenase (hexanoyl-CoA) (ACOAD2), EC 1.3.1.44
   H+ + Trans-Hex-2-enoyl-CoA + Nicotinamide adenine dinucleotide - reduced <=> Hexanoyl-CoA (n-C6:0CoA) + Nicotinamide adenine dinucleotide  (cytosol)
   Genes: k141_3107_73

3. Acyl-CoA dehydrogenase (octanoyl-CoA) (ACOAD3), EC 1.3.99.3
   Nicotinamide adenine dinucleotide + Octanoyl-CoA (n-C8:0CoA) <=> H+ + Nicotinamide adenine dinucleotide - reduced + Trans-Oct-2-enoyl-CoA  (cytosol)
   Genes: k141_3107_73

4. Fatty acid  CoA ligase  tetradecanoate (FACOAL140)
   ATP + Coenzyme A + Tetradecanoate (n-C14:0) => AMP + Diphosphate + Tetradecanoyl-CoA (n-C14:0CoA)  (cytosol)
   Genes: k141_1131_2 or k141_1181_1 or k141_2757_325 or k141_2922_111 or k141_2922_141 or k141_334_35 or k141_3467_388 or k141_3467_46 or k141_578_186

5. Acyl-CoA dehydrogenase (tetradecanoyl-CoA) (ACOAD6), EC 1.3.99.3
   Nicotinamide adenine dinucleotide + Tetradecanoyl-CoA (n-C14:0CoA) <=> H+ + Nicotinamide adenine dinucleotide - reduced + Trans-Tetradec-2-enoyl-CoA  (cytosol)
   Genes: k141_3107_73

6. HBCH
   (S)-3-Hydroxybutanoyl-CoA + 4 H+ => Crotonyl-CoA + H2O  (cytosol)
   Genes: k141_2922_281